formaldehyde assimilation I (serine pathway) in an organism or community that the file does not name
Subsystem of DP (cumbof/muODE), a genome-scale metabolic model of an organism or community that the file does not name. It holds 11 reactions and 6 genes.

reaction | equation | compartment | EC | gene rule | PMID
D-Glycerate:NAD+ 2-oxidoreductase | NAD + Glycerate ⇌ H+ + NADH + Hydroxypyruvate | cytosol | 1.1.1.81 | DS996355_1_142 or DS996361_1_38 | -
L-Serine:glyoxylate aminotransferase | Glyoxalate + L-Serine ⇌ Glycine + Hydroxypyruvate | cytosol | 2.6.1.45 | DS996353_1_21 | -
5,10-Methylenetetrahydrofolate:glycine hydroxymethyltransferase | H2O + Glycine + 5-10-Methylenetetrahydrofolate ⇌ L-Serine + Tetrahydrofolate | cytosol | 2.1.2.1 | DS996351_1_158 | -
5,10-methylenetetrahydromethanopterin:glycine hydroxymethyltransferase | L-Serine + H4MPT → H2O + Glycine + 5,10-Methylenetetrahydromethanopterin | cytosol | 2.1.2.1 | DS996351_1_158 | - Closed in the default model.
D-Glycerate:NADP+ 2-oxidoreductase | NADP + Glycerate ⇌ H+ + NADPH + Hydroxypyruvate | cytosol | 1.1.1.81 | DS996355_1_142 or DS996361_1_38 | -
3-phospho-D-glycerate 1,2-phosphomutase | H+ + 1,3-Bisphospho-D-glycerate → DPG | cytosol | 5.4.2.11 | - | -
2,3-bisphospho-D-glycerate 2-phosphohydrolase | H2O + DPG → Phosphate + 2 H+ + 3-Phosphoglycerate | cytosol | 5.4.2.11 | - | -
2-Phospho-D-glycerate 2,3-phosphomutase | 2-Phospho-D-glycerate ⇌ 3-Phosphoglycerate | cytosol | 5.4.2.12 | DS996351_1_56 | -
3-Phospho-D-erythronate hydro-lyase | 3-Phospho-D-erythronate ⇌ H2O + Phosphoenol-4-deoxy-3-tetrulosonate | cytosol | 4.2.1.11 | DS996359_1_323 | -
ATP:(R)-glycerate 2-phosphotransferase | ATP + Glycerate → H+ + ADP + 2-Phospho-D-glycerate | cytosol | 2.7.1.165 | DS996355_1_142 | -
2-phospho-D-glycerate hydro-lyase (phosphoenolpyruvate-forming) | 2-Phospho-D-glycerate ⇌ H2O + Phosphoenolpyruvate | cytosol | 4.2.1.11 | DS996359_1_323 | -